One subsystem of Gut microbiome atlas model msp_0280, a genome-scale metabolic model of Sutterella wadsworthensis 2 (metagenomic species pangenome msp_0280): 9 reactions.
The model file names no subsystems; reactions are grouped by the subsystem or pathway that their identifiers have in BiGG, VMH, KEGG or MetaCyc, so a group may be only a fragment of its pathway.

reaction | equation | compartment | EC | gene rule | PMID
GTP 7,8-8,9-dihydrolase (pyrophosphate-forming) | 3 H2O + GTP → PPi + Formate + H+ + 2,5-Diamino-6-(5'-phosphoribosylamino)-4-pyrimidineone | cytosol | 3.5.4.25 | - | -
2,5-Diamino-6-hydroxy-4-(5-phosphoribosylamino)-pyrimidine | H2O + H+ + 2,5-Diamino-6-(5'-phosphoribosylamino)-4-pyrimidineone → NH3 + 5-Amino-6--5-phosphoribosylaminouracil | cytosol | 3.5.4.26 | - | -
5-amino-6-(5-phosphoribitylamino)uracil:NADP+ 1'-oxidoreductase | NADPH + H+ + 5-Amino-6--5-phosphoribosylaminouracil → NADP + 5-Amino-6--5-phosphoribitylaminouracil | cytosol | 1.1.1.193 | - | -
pyrimidine phosphatase | H2O + 5-Amino-6--5-phosphoribitylaminouracil → Phosphate + H+ + 4--1-D-Ribitylamino-5-aminouracil | cytosol | 3.1.3.- | - | -
6,7-Dimethyl-8-(1-D-ribityl)lumazine:6,7-dimethyl-8-(1-D-ribityl) | 4--1-D-Ribitylamino-5-aminouracil + 3-4-dihydroxy-2-butanone4-phosphate ⇌ 2 H2O + Phosphate + H+ + 6-7-Dimethyl-8--1-D-ribityllumazine | cytosol | 2.5.1.9 | - | -
6,7-Dimethyl-8-(1-D-ribityl)lumazine:6,7-dimethyl-8-(1-D-ribityl) | 2 6-7-Dimethyl-8--1-D-ribityllumazine → Riboflavin + 4--1-D-Ribitylamino-5-aminouracil | cytosol | 2.5.1.9 | - | -
ATP:riboflavin 5'-phosphotransferase | ATP + Riboflavin → ADP + FMN | cytosol | 2.7.1.26 | - | -
ATP:FMN adenylyltransferase | ATP + FMN → PPi + FAD | cytosol | 2.7.7.2 | - | -
3,4-Dihydroxy-2-butanone 4-phosphate synthase | D-Ribulose5-phosphate → Formate + H+ + 3-4-dihydroxy-2-butanone4-phosphate | cytosol | 4.1.99.12 | - | -

Subsystem: Riboflavin metabolism